# Pyrimidine metabolism - Paenibacillus sp. FA6
KEGG pathway pafa00240
Organism: Paenibacillus sp. FA6 (Prokaryotes > Bacteria > Bacilli > Paenibacillus)
Projected from a reference pathway through KEGG orthologs, so not all of it need apply to this organism.
Only part of this genome's gene assignments is listed here.
Class: Metabolism > Nucleotide metabolism

[Reactions]
L-Glutamine => Carbamoyl phosphate. 2 ATP + L-Glutamine + HCO3- + H2O <=> 2 ADP + Orthophosphate + L-Glutamate + Carbamoyl phosphate (R00575, EC 6.3.5.5). Catalysed by carbamoyl-phosphate synthase large subunit: carB (ACP8HI_13740).
Orotate + 5-Phospho-alpha-D-ribose 1-diphosphate <=> Orotidine 5'-phosphate. Orotidine 5'-phosphate + Diphosphate <=> Orotate + 5-Phospho-alpha-D-ribose 1-diphosphate (R01870, EC 2.4.2.10). Catalysed by orotate phosphoribosyltransferase: pyrE (ACP8HI_08415), pyrE (ACP8HI_13730).
dTMP => dTDP. ATP + dTMP <=> ADP + dTDP (R02094, EC 2.7.4.9). Catalysed by dTMP kinase: tmk (ACP8HI_22380).
UMP <=> UDP. ATP + UMP <=> ADP + UDP (R00158, EC 2.7.4.22). Catalysed by uridylate kinase: pyrH (ACP8HI_05740).
dUMP => dUDP. ATP + dUMP <=> ADP + dUDP (R02098, EC 2.7.4.9). Catalysed by dTMP kinase: tmk.
